bifermentans_gapfilled_from_cdiff_metabolomics_qc (Massachusetts-Host-Microbiome-Center/nmr-cdiff): Reactions with no subsystem (part 3 of 3)
Organism: an organism or community that the file does not name
816 reactions.

527. Lysophospholipase L2 (2-acylglycerophosphoglycerol, n-C14:0), EC 3.1.1.5
   H2O + 2-Acyl-sn-glycero-3-phosphoglycerol tetradecanoyl <-> H+ + Glycerophosphoglycerol + Myristic acid  (cytosol)

528. Lysophospholipase L2 (2-acylglycerophosphoglycerol, n-C18:1), EC 3.1.1.5
   H2O + 2-Acyl-sn-glycero-3-phosphoglycerol octadec-11-enoyl <-> H+ + Glycerophosphoglycerol + octadecenoate  (cytosol)

529. Lysophospholipase L1 (2-acylglycerophosphoglycerol, n-C14:0) (periplasm), EC 3.1.1.5
   H2O + 1-Acyl-sn-glycero-3-phosphoglycerol tetradecanoyl <-> H+ + Glycerophosphoglycerol + Myristic acid  (cytosol)

530. Lysophospholipase L1 (2-acylglycerophosphoglycerol, n-C18:1) (periplasm), EC 3.1.1.5
   H2O + 1-Acyl-sn-glycero-3-phosphoglycerol octadec-11-enoyl <-> H+ + Glycerophosphoglycerol + octadecenoate  (cytosol)

531. Lysophospholipase L2 (2-acylglycerophosphoglycerol, n-C16:1), EC 3.1.1.5
   H2O + 2-Acyl-sn-glycero-3-phosphoglycerol hexadec-9-enoyl <-> H+ + Glycerophosphoglycerol + hexadecenoate  (cytosol)

532. Glycerophosphodiester phosphodiesterase (Glycerophosphoglycerol), EC 3.1.4.46
   H2O + Glycerophosphoglycerol -> H+ + Glycerol-3-phosphate + Glycerol  (cytosol)

533. D-4'-phosphopantothenate:L-cysteine ligase
   ATP + L-Cysteine + 4-phosphopantothenate -> PPi + AMP + (R)-4'-Phosphopantothenoyl-L-cysteine  (cytosol)

534. ATP:4-methyl-5-(beta-hydroxyethyl)thiazole 2-phosphotransferase
   ATP + 4-Methyl-5--2-hydroxyethyl-thiazole -> M-4m52poet-c + ADP  (cytosol)

535. RNF Complex (PMF-generating)
   NAD + H+ + Reducedferredoxin -> 2 M-pmf-c + NADH + Oxidizedferredoxin  (cytosol)

536. Hydrogenase (electron-bifurcating)_rev
   NADH + 3 H+ + Reducedferredoxin -> NAD + Oxidizedferredoxin + 2 H2  (cytosol)

537. 4-(cytidine 5'-diphospho)-2-C-methyl-D-erythritol kinase_rev
   ADP + 2-phospho-4--cytidine5-diphospho-2-C-methyl-D-erythritol -> ATP + 4--cytidine5-diphospho-2-C-methyl-D-erythritol  (cytosol)

538. 2-C-methyl-D-erythritol 4-phosphate cytidylyltransferase_rev
   PPi + 4--cytidine5-diphospho-2-C-methyl-D-erythritol -> CTP + 2-C-methyl-D-erythritol4-phosphate  (cytosol)

539. 1-deoxy-D-xylulose-5-phosphate reductoisomerase_rev
   NADP + 2-C-methyl-D-erythritol4-phosphate -> NADPH + H+ + 1-deoxy-D-xylulose5-phosphate  (cytosol)

540. acetaldehyde:NAD+ oxidoreductase (CoA-acylating)_rev
   NADH + Acetyl-CoA + H+ -> NAD + CoA + Acetaldehyde  (cytosol)

541. acetaldehyde:NAD+ oxidoreductase (CoA-acylating)
   NAD + CoA + Acetaldehyde -> NADH + Acetyl-CoA + H+  (cytosol)

542. Acetyl-CoA:alkane-alpha,omega-diamine N-acetyltransferase, EC 2.3.1.57
   Acetyl-CoA + Alkane-alpha,omega-diamine -> CoA + N-Acetyldiamine  (cytosol)

543. Acetyl-CoA:L-histidine N-acetyltransferase, EC 2.3.1.33
   Acetyl-CoA + L-Histidine -> CoA + N-Acetyl-L-histidine  (cytosol)

544. ethanol dehydrogenase_rev
   NADH + H+ + Acetaldehyde -> NAD + Ethanol  (cytosol)

545. ethanol dehydrogenase
   NAD + Ethanol -> NADH + H+ + Acetaldehyde  (cytosol)

546. thioredoxin-disulfide reductase
   NADPH + H+ + trdox -> NADP + trdrd  (cytosol)

547. hydrogen peroxide reductase (thioredoxin), EC 1.11.1.-
   H2O2 + trdrd -> 2 H2O + trdox  (cytosol)

548. betaine reductase
   Phosphate + BET + trdrd -> H2O + Acetylphosphate + (CH3)3N + trdox  (cytosol)

549. ATP:D-fructose-6-phosphate 1-phosphotransferase
   M-fru6p-c + ATP -> ADP + 1,6-di-O-phosphonato-beta-D-fructofuranose  (cytosol)

550. beta-D-glucose 6-phosphate ketol-isomerase
   M-fru6p-c -> M-glc6p-c  (cytosol)

551. beta-D-glucose 6-phosphate ketol-isomerase_rev
   M-glc6p-c -> M-fru6p-c  (cytosol)

552. mannose-6-phosphate isomerase_rev
   M-fru6p-c -> D-mannose-6-phosphate  (cytosol)

553. D-mannose-6-phosphate aldose-ketose-isomerase, EC 5.3.1.8
   D-mannose-6-phosphate <-> D-fructose-6-phosphate  (cytosol)

554. D-glucose-6-phosphate aldose-ketose-isomerase, EC 5.3.1.9
   D-glucose-6-phosphate <-> D-fructose-6-phosphate  (cytosol)

555. mannose-6-phosphate isomerase
   D-mannose-6-phosphate -> M-fru6p-c  (cytosol)

556. alpha-D-glucose 6-phosphate ketol-isomerase_rev
   M-fru6p-c -> D-glucose-6-phosphate  (cytosol)

557. Arbutin 6-phosphate glucohydrolase, EC 3.2.1.86
   H2O + Arbutin-6P <-> D-glucose-6-phosphate + Quinol  (cytosol)

558. alpha-D-glucose 6-phosphate ketol-isomerase
   D-glucose-6-phosphate -> M-fru6p-c  (cytosol)

559. phosphoglucomutase
   D-glucose-6-phosphate -> Glucose-1-phosphate  (cytosol)

560. Maltodextrin phosphorylase (maltopentaose)
   Phosphate + Maltopentaose <-> Glucose-1-phosphate + Maltotetraose  (cytosol)

561. 1,4-alpha-glucan-branching enzyme
   Phosphate + Glycogen <-> Glucose-1-phosphate + glycogen(n-1)  (cytosol)

562. Maltodextrin phosphorylase (maltohexaose)
   Phosphate + Maltohexaose <-> Glucose-1-phosphate + Maltopentaose  (cytosol)

563. D-glucose 1-phosphate 1-epimerase
   Glucose-1-phosphate -> beta-D-Glucose 1-phosphate  (cytosol)

564. D-glucose 1-phosphate 1-epimerase_rev
   beta-D-Glucose 1-phosphate -> Glucose-1-phosphate  (cytosol)

565. ATP:alpha-D-glucose-1-phosphate adenylyltransferase
   ATP + Glucose-1-phosphate -> PPi + ADPglucose  (cytosol)

566. glycogen synthase (ADPGlc), EC 2.4.1.21
   ADPglucose + glycogen(n-1) <-> ADP + Glycogen  (cytosol)

567. phosphoglucomutase_rev
   Glucose-1-phosphate -> D-glucose-6-phosphate  (cytosol)

568. diacylglycerol kinase (n-C18:0), EC 2.7.1.107
   ATP + 1,2-Diacyl-sn-glycerol dioctadecanoyl -> ADP + 1,2-dioctadecanoyl-sn-glycerol 3-phosphate  (cytosol)

569. ID_1021313
   ADP + 1,2-dioctadecanoyl-sn-glycerol 3-phosphate -> ATP + 1,2-Diacyl-sn-glycerol dioctadecanoyl  (cytosol)

570. ID_1021313_rev
   ATP + 1,2-Diacyl-sn-glycerol dioctadecanoyl -> ADP + 1,2-dioctadecanoyl-sn-glycerol 3-phosphate  (cytosol)

571. FAS1_6_1_rev
   M-ttetdec2enoylacp-c + H2O -> M-3hydroxymyristacp-c  (cytosol)

572. FAS2_6_2_rev
   M-3hydroxymyristacp-c + NADP -> M-3oxomyristacp-c + NADPH + H+  (cytosol)

573. FAS1_5_1_rev
   M-2dodec2enacp-c + H2O -> M-3hydroxydodecacp-c  (cytosol)

574. FAS2_5_2_rev
   M-3hydroxydodecacp-c + NADP -> M-3oxododecacp-c + NADPH + H+  (cytosol)

575. FAS1_4_1_rev
   M-2dec2enacp-c + H2O -> M-3hydroxydecacp-c  (cytosol)

576. FAS2_4_2_rev
   M-3hydroxydecacp-c + NADP -> M-3oxodecacp-c + NADPH + H+  (cytosol)

577. FAS1_3_1_rev
   M-toct2enacp-c + H2O -> M-3hydroxyoctacp-c  (cytosol)

578. FAS2_3_2_rev
   M-3hydroxyoctacp-c + NADP -> M-3oxooctacp-c + NADPH + H+  (cytosol)

579. FAS1_2_1_rev
   M-thex2enacp-c + H2O -> M-3hydroxyhexacp-c  (cytosol)

580. FAS2_2_2_rev
   M-3hydroxyhexacp-c + NADP -> M-3oxohexacp-c + NADPH + H+  (cytosol)

581. biotin-carboxyl-carrier-protein:carbon-dioxide ligase (ADP-forming), EC 6.3.4.14
   ATP + H2CO3 + Holo-[carboxylase] -> ADP + Phosphate + H+ + Carboxybiotin-carboxyl-carrier protein  (cytosol)

582. diaminopimelate epimerase
   LL-2,6-Diaminopimelate -> meso-2,6-Diaminopimelate  (cytosol)

583. diaminopimelate decarboxylase
   meso-2,6-Diaminopimelate -> CO2 + L-Lysine  (cytosol)

584. asparaginase
   H2O + L-Asparagine -> NH3 + L-Aspartate  (cytosol)

585. asparagine synthase (glutamine-hydrolysing)
   H2O + ATP + L-Aspartate + L-Glutamine -> PPi + AMP + L-Glutamate + L-Asparagine  (cytosol)

586. aspartate-ammonia ligase
   ATP + NH3 + L-Aspartate -> PPi + AMP + L-Asparagine  (cytosol)

587. aspartate 1-decarboxylase
   L-Aspartate -> CO2 + L-Alanine  (cytosol)

588. aspartate kinase
   ATP + L-Aspartate -> ADP + 4-Phospho-L-aspartate  (cytosol)

589. aspartate-semialdehyde dehydrogenase
   NADPH + H+ + 4-Phospho-L-aspartate -> NADP + Phosphate + L-Aspartate4-semialdehyde  (cytosol)

590. phosphoribosylaminoimidazolesuccinocarboxamide synthase
   ATP + L-Aspartate + 5'-Phosphoribosyl-4-carboxy-5-aminoimidazole -> ADP + Phosphate + SAICAR  (cytosol)

591. 1-(5'-Phosphoribosyl)-5-amino-4-(N-succinocarboxamide)-imidazole AMP-lyase
   SAICAR -> M-aimzcrnt-c + Fumarate  (cytosol)

592. ID_aspcarbtrans
   M-cmylphosph-c + L-Aspartate -> M-ncmylasp-c + Phosphate + H+  (cytosol)

593. aspartate carbamoyltransferase
   M-cbp-c + L-Aspartate -> M-casp-c + Phosphate  (cytosol)

594. ID_cbmylphsyn
   H2O + 2 ATP + L-Glutamine + H2CO3 -> M-cmylphosph-c + 2 ADP + Phosphate + L-Glutamate + 2 H+  (cytosol)

595. L-glutamine aminohydrolase
   H2O + L-Glutamine -> NH3 + L-Glutamate  (cytosol)

596. 4-amino-4-deoxychorismate synthase
   L-Glutamine + Chorismate -> L-Glutamate + ADC  (cytosol)

597. 4-amino-4-deoxychorismate pyruvate-lyase
   ADC -> Pyruvate + ABEE  (cytosol)

598. dihydropteroate synthase
   ABEE + 2-Amino-4-hydroxy-6-hydroxymethyl-7-8-dihydropteridinediphosphate -> PPi + Dihydropteroate  (cytosol)

599. adenosyl-cobyrate synthase
   M-acbda-c + 4 H2O + 4 ATP + 4 L-Glutamine -> 4 ADP + 4 Phosphate + 4 L-Glutamate + Adenosylcobyric acid  (cytosol)

600. adenosyl-cobyrate:(R)-1-amino-2-propanol O-2-phosphate ligase
   ATP + (R)-1-Aminopropan-2-yl phosphate + Adenosylcobyric acid -> ADP + Phosphate + Adenosyl cobinamide phosphate  (cytosol)

601. adenosylcobinamide-phosphate guanylyltransferase
   GTP + Adenosyl cobinamide phosphate -> PPi + Adenosylcobinamide-GDP  (cytosol)

602. glutamine N-acyltransferase, EC 2.3.1.68
   L-Glutamine + ACYL-COA -> CoA + H+ + CPD-427  (cytosol)

603. carbonate hydro-lyase_rev
   H+ + H2CO3 -> H2O + CO2  (cytosol)

604. glucosamine-6-phosphate deaminase
   H2O + D-Glucosamine phosphate -> M-fru6p-c + NH3  (cytosol)

605. phosphoglucosamine mutase
   D-Glucosamine phosphate -> D-Glucosamine1-phosphate  (cytosol)

606. L-threonine:NAD+ oxidoreductase
   NAD + L-Threonine -> NADH + H+ + 2-Amino-acetoacetate  (cytosol)

607. L-threonine dehydratase
   L-Threonine -> NH3 + 2-Oxobutyrate  (cytosol)

608. propanoyl-CoA:formate C-propanoyltransferase
   CoA + 2-Oxobutyrate -> Formate + Propionyl-CoA  (cytosol)

609. phosphoribosylformylglycinamidine cyclo-ligase
   ATP + 5'-Phosphoribosylformylglycinamidine -> ADP + Phosphate + AIR  (cytosol)

610. phosphoribosylaminoimidazole carboxylase
   CO2 + AIR -> 5'-Phosphoribosyl-4-carboxy-5-aminoimidazole  (cytosol)

611. phosphoribosylaminoimidazole carboxylase_rev
   5'-Phosphoribosyl-4-carboxy-5-aminoimidazole -> CO2 + AIR  (cytosol)

612. methionyl-transfer RNA transformylase, EC 2.1.2.9
   10-Formyltetrahydrofolate + L-methionyl-tRNA(fMet) -> H+ + Tetrahydrofolate + N-formyl-L-methionyl-tRNA(fMet)  (cytosol)

613. methylenetetrahydrofolate dehydrogenase (NADP+)_rev
   NADPH + 5-10-Methenyltetrahydrofolate -> NADP + 5-10-Methylenetetrahydrofolate  (cytosol)

614. methylenetetrahydrofolate dehydrogenase (NADP+)
   NADP + 5-10-Methylenetetrahydrofolate -> NADPH + 5-10-Methenyltetrahydrofolate  (cytosol)

615. 5,10-methylenetetrahydrofolate,NADPH:dUMP C-methyltransferase
   NADPH + H+ + 5-10-Methylenetetrahydrofolate + dUMP -> NADP + Tetrahydrofolate + dTMP  (cytosol)

616. murein D,D-endopeptidase (murein4px4p) (periplasm)
   H2O + two disacharide linked murein units, tetrapeptide corsslinked tetrapeptide (A2pm->D-ala) (middle of chain) <-> two linked disacharide tetrapeptide murein units (uncrosslinked, middle of chain)  (cytosol)

617. UDP-N-acetylmuramate:NAD+ oxidoreductase
   NAD + N-Acetylmuramate -> NADH + H+ + UDP-N-acetylglucosamine enolpyruvate  (cytosol)

618. UDP-N-acetylmuramate:NAD+ oxidoreductase_rev
   NADH + H+ + UDP-N-acetylglucosamine enolpyruvate -> NAD + N-Acetylmuramate  (cytosol)

619. ID_429_3_rev
   UDP + Monoglucosyl-1,2 distearoylglycerol -> UDP-glucose + 1,2-Diacyl-sn-glycerol dioctadecanoyl  (cytosol)

620. ID_224_3_rev
   Glycerophosphoglycoglycerolipid + Monoglucosyl-1,2 distearoylglycerol -> Phosphatidylglycerol dioctadecanoyl + Diglucosyl-1,2 distearoylglycerol  (cytosol)

621. ID_429_1_rev
   UDP + Monoglucosyl-1,2 dipalmitoylglycerol -> UDP-glucose + 1,2-Diacyl-sn-glycerol dihexadecanoyl  (cytosol)

622. ID_224_1_rev
   Glycerophosphoglycoglycerolipid + Monoglucosyl-1,2 dipalmitoylglycerol -> Phosphatidylglycerol dihexadecanoyl + Diglucosyl-1,2 dipalmitoylglycerol  (cytosol)

623. ID_224_1
   Phosphatidylglycerol dihexadecanoyl + Diglucosyl-1,2 dipalmitoylglycerol -> Glycerophosphoglycoglycerolipid + Monoglucosyl-1,2 dipalmitoylglycerol  (cytosol)

624. diacylglycerol kinase (n-C14:1), EC 2.7.1.107
   ATP + 1,2-Diacyl-sn-glycerol ditetradec-7-enoyl -> ADP + 1,2-ditetradec-7-enoyl-sn-glycerol 3-phosphate  (cytosol)

625. anteisoheptadecanoyl-Diacylglycerol kinase, EC 2.7.1.107
   ATP + 1,2-Dianteisoheptadecanoyl-sn-glycerol <-> ADP + 1,2-dianteisoheptadecanoyl-sn-glycerol 3-phosphate  (cytosol)

626. 5-methyl-3-hydroxy-hexanoyl-ACP hydro-lyase, EC 4.2.1.0
   5-methyl-3-hydroxy-hexanoyl-ACP <-> H2O + 5-methyl-trans-hex-2-enoyl-ACP  (cytosol)

627. 7-methyl-3-hydroxy-octanoyl-ACP hydro-lyase, EC 4.2.1.0
   7-methyl-3-hydroxy-octanoyl-ACP <-> H2O + 7-methyl-trans-oct-2-enoyl-ACP  (cytosol)

628. quinone reductase, EC 1.6.5.2, 1.6.5.3
   NADH + H+ + 2-Demethylmenaquinone 8 -> NAD + 2-Demethylmenaquinol 8  (cytosol)

629. ATP:L-selenomethione S-adenosyltransferase, EC 2.5.1.6
   H2O + ATP + Selenomethionine -> Phosphate + PPi + H+ + Se-Adenosylselenomethionine  (cytosol)

630. methionyl aminopeptidase
   H2O + gly-pro-L -> Glycine + L-Proline  (cytosol)

631. proline racemase
   L-Proline -> D-Proline  (cytosol)

632. D-proline reductase
   NADH + H+ + D-Proline -> 1.1 M-pmf-c + NAD + 5-Aminopentanoate  (cytosol)

633. N-Acetyl-D-glucosamine(anhydrous)N-Acetylmuramyl-tetrapeptide beta -1,4-N-acetylglucosaminidase
   H2O + N-Acetyl-D-glucosamine(anhydrous)N-Acetylmuramyl-tetrapeptide <-> N-Acetyl-D-glucosamine + 1,6-anhydrous-N-Acetylmuramyl-tetrapeptide  (cytosol)

634. anhydrous-N-Acetylmuramyl-tetrapeptide amidase
   H2O + 1,6-anhydrous-N-Acetylmuramyl-tetrapeptide <-> L-alanine-D-glutamate-meso-2,6-diaminoheptanedioate-D-alanine + 1,6-anhydrous-N-Acetylmuramate  (cytosol)

635. N-Acetyl-D-glucosamine(anhydrous)N-Acetylmuramyl-tetrapeptide amidase
   H2O + N-Acetyl-D-glucosamine(anhydrous)N-Acetylmuramyl-tetrapeptide <-> L-alanine-D-glutamate-meso-2,6-diaminoheptanedioate-D-alanine + N-Acetyl-D-glucosamine(anhydrous)N-Acetylmuramic acid  (cytosol)

636. N-Acetyl-D-glucosamine(anhydrous)N-Acetylmuramyl-tripeptide amidase
   H2O + N-Acetyl-D-glucosamine(anhydrous)N-Acetylmuramyl-tripeptide <-> L-alanine-D-glutamate-meso-2,6-diaminoheptanedioate + N-Acetyl-D-glucosamine(anhydrous)N-Acetylmuramic acid  (cytosol)

637. anhydrous-N-Acetylmuramyl-tripeptide amidase
   H2O + 1,6-anhydrous-N-Acetylmuramyl-tripeptide <-> L-alanine-D-glutamate-meso-2,6-diaminoheptanedioate + 1,6-anhydrous-N-Acetylmuramate  (cytosol)

638. lactate oxidation, EC 1.1.2.3
   L-Lactate + Ubiquinone-8 -> Pyruvate + Ubiquinol-8  (cytosol)

639. isopentadecanoyl-Diacylglycerol kinase, EC 2.7.1.107
   ATP + 1,2-Diisopentadecanoyl-sn-glycerol <-> ADP + 1,2-diisopentadecanoyl-sn-glycerol 3-phosphate  (cytosol)

640. diacylglycerol kinase (n-C18:1), EC 2.7.1.107
   ATP + 1,2-Diacyl-sn-glycerol dioctadec-11-enoyl <-> ADP + 1,2-dioctadec-11-enoyl-sn-glycerol 3-phosphate  (cytosol)

641. 11-methyl-3-hydroxy-dodecanoyl-ACP hydro-lyase, EC 4.2.1.0
   11-methyl-3-hydroxy-dodecanoyl-ACP <-> H2O + 11-methyl-trans-dodec-2-enoyl-ACP  (cytosol)

642. 3-hydroxyacyl-[acyl-carrier-protein] dehydratase (n-C12:1), EC 4.2.1.61
   (R)-3-hydroxy-cis-dodec-5-enoyl-[acyl-carrier protein] <-> H2O + trans-3-cis-5-dodecenoyl-[acyl-carrier protein]  (cytosol)

643. 14-methyl-3-hydroxy-hexa-decanoyl-ACP hydro-lyase, EC 4.2.1.0
   14-methyl-3-hydroxy-hexa-decanoyl-ACP <-> H2O + 14-methyl-trans-hexa-dec-2-enoyl-ACP  (cytosol)

644. aldehyde dehydrogenase (aminoacetaldehyde, NAD)
   H2O + NAD + Aminoacetaldehyde -> NADH + Glycine + 2 H+  (cytosol)

645. aminopeptidase, EC 3.4.13.18
   H2O + Ala-Leu -> L-Alanine + L-Leucine  (cytosol)

646. 15-methyl-3-hydroxy-hexa-decanoyl-ACP hydro-lyase, EC 4.2.1.0
   15-methyl-3-hydroxy-hexa-decanoyl-ACP <-> H2O + 15-methyl-trans-hexa-dec-2-enoyl-ACP  (cytosol)

647. dTDP-6-deoxy-L-mannose:NADP+ 4-oxidoreductase, EC 1.1.1.133
   NADP + GDP-L-rhamnose <-> NADPH + H+ + GDP-4-oxo-L-rhamnose  (cytosol)

648. isohexadecanoyl-Diacylglycerol kinase, EC 2.7.1.107
   ATP + 1,2-Diisohexadecanoyl-sn-glycerol -> ADP + 1,2-diisohexadecanoyl-sn-glycerol 3-phosphate  (cytosol)

649. Lysophospholipase L2 (2-acylglycerophosphoglycerol, n-C14:1), EC 3.1.1.5
   H2O + 2-Acyl-sn-glycero-3-phosphoglycerol tetradec-7-enoyl -> H+ + Glycerophosphoglycerol + tetradecenoate  (cytosol)

650. 1-octadec-7-enoyl-sn-glycerol 3-phosphate O-acyltransferase (n-C18:1), EC 2.3.1.51
   H+ + Octadecenoyl-ACP + 1-octadec-11-enoyl-sn-glycerol 3-phosphate -> ACP + 1,2-dioctadec-11-enoyl-sn-glycerol 3-phosphate  (cytosol)

651. 6-phospho-beta-glucosidase
   H2O + Salicin-6P -> D-glucose-6-phosphate + Saligenin  (cytosol)

652. isoheptadecanoyl-Diacylglycerol kinase, EC 2.7.1.107
   ATP + 1,2-Diisoheptadecanoyl-sn-glycerol <-> ADP + 1,2-diisoheptadecanoyl-sn-glycerol 3-phosphate  (cytosol)

653. 3-hydroxyacyl-[acyl-carrier-protein] dehydratase (n-C18:0), EC 4.2.1.61
   R-3-Hydroxyoctadecanoyl-acyl-carrierprotein- <-> H2O + trans-octadec-2-enoyl-[acyl-carrier protein]  (cytosol)

654. enoyl-[acyl-carrier-protein] reductase (NADH) (n-C18:0), EC 1.3.1.9
   NADH + H+ + trans-octadec-2-enoyl-[acyl-carrier protein] <-> NAD + Octadecanoyl-ACP  (cytosol)

655. 10-methyl-3-hydroxy-dodecanoyl-ACP hydro-lyase, EC 4.2.1.0
   10-methyl-3-hydroxy-dodecanoyl-ACP <-> H2O + 10-methyl-trans-dodec-2-enoyl-ACP  (cytosol)

656. 3-Oxooctodecanoyl-ACP:malonyl-[acyl-carrier-protein] C-acyltransferase (decarboxylating), EC 2.3.1.0
   hexadecanoyl-acp + Malonyl-acyl-carrierprotein- -> CO2 + ACP + 3-Oxooctodecanoyl-ACP  (cytosol)

657. 3-Hydroxyoctodecanoyl-ACP:NADP+ oxidoreductase, EC 1.1.1.0
   NADPH + H+ + 3-Oxooctodecanoyl-ACP <-> NADP + 3-Hydroxyoctodecanoyl-ACP  (cytosol)

658. trans-Octodec-2-enoyl-ACP hydro-lyase, EC 4.2.1.0
   3-Hydroxyoctodecanoyl-ACP <-> H2O + trans-Octodec-2-enoyl-ACP  (cytosol)

659. anteisopentadecanoyl-Diacylglycerol kinase, EC 2.7.1.107
   ATP + 1,2-Dianteisopentadecanoyl-sn-glycerol <-> ADP + 1,2-dianteisopentadecanoyl-sn-glycerol 3-phosphate  (cytosol)

660. Lysophospholipase L2 (2-acylglycerophosphoethanolamine, n-C14:1), EC 3.1.1.5
   H2O + 2-Acyl-sn-glycero-3-phosphoethanolamine tetradec-7-enoyl -> H+ + Glycerophosphoethanolamine + tetradecenoate  (cytosol)

661. beta-glucosidase (methyl-alpha-D-glucoside), EC 3.2.1.21
   H2O + alpha-Methyl-D-glucoside <-> D-Glucose + Methanol  (cytosol)

662. beta-glucosidase, EC 3.2.1.21
   H2O + beta-Methylglucoside <-> D-Glucose + Methanol  (cytosol)

663. ATP:alpha-D-glucose 6-phosphotransferase
   ATP + D-Glucose -> ADP + D-glucose-6-phosphate  (cytosol)

664. Glycolate oxidase
   Glycolate + Ubiquinone-8 -> Glyoxalate + Ubiquinol-8  (cytosol)

665. Lysophospholipase L1 (2-acylglycerophosphoethanolamine, n-C18:0) (periplasm), EC 3.1.1.5
   H2O + H+ + L-2-Lysophosphatidylethanolamine -> Glycerophosphoethanolamine + ocdca  (cytosol)

666. 4-methyl-3-hydroxy-hexanoyl-ACP hydro-lyase, EC 4.2.1.0
   4-methyl-3-hydroxy-hexanoyl-ACP <-> H2O + 4-methyl-trans-hex-2-enoyl-ACP  (cytosol)

667. Dihydrolipoamide:NAD+ oxidoreductase, EC 1.8.1.4
   NAD + Dihydrolipoamide <-> NADH + H+ + Lipoamide  (cytosol)

668. Lysophospholipase L2 (2-acylglycerophosphotidate, n-C14:1), EC 3.1.1.5
   H2O + 2-tetradec-7-enoyl-sn-glycerol 3-phosphate -> 2 H+ + Glycerol-3-phosphate + tetradecenoate  (cytosol)

669. murein D,D-endopeptidase (murein4px4px4p) (periplasm)
   H2O + three disacharide linked murein units (tetrapeptide crosslinked tetrapeptide (A2pm->D-ala) & tetrapeptide corsslinked tetrapeptide (A2pm->D-ala)) (middle of chain) <-> three disacharide linked murein units (tetrapeptide crosslinked tetrapeptide (A2pm->D-ala), one uncrosslinked tetrapaptide) (middle of chain)  (cytosol)

670. diacylglycerol kinase (n-C12:0), EC 2.7.1.107
   ATP + 1,2-Diacyl-sn-glycerol didodecanoyl -> ADP + 1,2-didodecanoyl-sn-glycerol 3-phosphate  (cytosol)

671. 6-phospho-beta-D-glucosyl-(1->4)-D-glucose 6-phosphoglucohydrolase, EC 3.2.1.86
   H2O + cellobiose 6-phoshate -> D-Glucose + D-glucose-6-phosphate  (cytosol)

672. 3-hydroxyacyl-[acyl-carrier-protein] dehydratase (n-C14:1), EC 4.2.1.61
   (R)-3-hydroxy-cis-myristol-7-eoyl-[acyl-carrier protein] <-> H2O + trans-3-cis-7-myristoleoyl-[acyl-carrier protein]  (cytosol)

673. Nomega,Nomega'-dimethyl-L-arginine dimethylamidohydrolase, EC 3.5.3.18
   H2O + NG,NG-Dimethyl-L-arginine -> Citrulline + (CH3)2NH  (cytosol)

674. Cystathionine L-homocysteine-lyase (deaminating), EC 4.4.1.8
   H2O + Cystathionine -> NH3 + Pyruvate + Homocysteine  (cytosol)

675. isotetradecanoyl-Diacylglycerol kinase, EC 2.7.1.107
   ATP + 1,2-Diisotetradecanoyl-sn-glycerol <-> ADP + 1,2-diisotetradecanoyl-sn-glycerol 3-phosphate  (cytosol)

676. Glycolate oxidase
   Glycolate + 2-Demethylmenaquinone 8 -> Glyoxalate + 2-Demethylmenaquinol 8  (cytosol)

677. aldose reductase (acetol)
   NADH + H+ + Acetol <-> NAD + (R)-1,2-Propanediol  (cytosol)

678. diacylglycerol kinase (n-C16:1), EC 2.7.1.107
   ATP + 1,2-Diacyl-sn-glycerol dihexadec-9-enoyl -> ADP + 1,2-dihexadec-9-enoyl-sn-glycerol 3-phosphate  (cytosol)

679. [c0], EC 2.5.1.17
   2 ATP + Reduced-Flavoproteins + 2 Cbi(II) <-> 3 H+ + 2 Triphosphate + 2 Adenosyl cobinamide + Oxidized-Flavoproteins  (cytosol)

680. adenylate kinase (Inorganic triphosphate)
   AMP + Triphosphate <-> ADP + PPi  (cytosol)

681. adenosylcobinamide kinase
   ATP + Adenosyl cobinamide -> M-adcobamp-c + ADP  (cytosol)

682. adenosylcobinamide kinase_rev
   M-adcobamp-c + GDP -> GTP + Adenosyl cobinamide  (cytosol)

683. adenosylcobinamide kinase
   GTP + Adenosyl cobinamide -> M-adcobamp-c + GDP  (cytosol)

684. rxn04132
   H2O + 5-Hydroxyisourate -> CO2 + H+ + (R)-Allantoin  (cytosol)

685. ATP aminohydrolase, EC 3.5.4.18
   H2O + ATP + H+ -> NH3 + ITP  (cytosol)

686. rxn04133
   H2O + 5-Hydroxyisourate -> CO2 + H+ + Allantoin  (cytosol)

687. Allantoin amidohydrolase, EC 3.5.2.5
   H2O + Allantoin <-> Allantoate  (cytosol)

688. enterobactin Fe(III) binding (spontaneous)
   Enterobactin + fe3 <-> Fe-enterochlin  (extracellular space)

689. N-acetylneuraminate pyruvate-lyase
   5-Acetamido-3,5-dideoxy-D-glycero-D-galacto-2-nonulosonic acid -> Pyruvate + N-Acetyl-D-mannosamine  (cytosol)

690. L-arginine carboxy-lyase
   L-Arginine -> CO2 + Agmatine  (cytosol)

691. agmatine amidinohydrolase
   H2O + Agmatine -> Urea + Putrescine  (cytosol)

692. S-adenosylmethioninamine:putrescine 3-aminopropyltransferase
   Putrescine + S-Adenosylmethioninamine -> M-m5tade-c + H+ + Spermidine  (cytosol)

693. methylthioadenosine methylthioribohydrolase
   M-m5tade-c + H2O -> Adenine + 5-Methylthio-D-ribose  (cytosol)

694. S-adenosylmethioninamine:spermidine 3-aminopropyltransferase_rev
   M-m5tade-c + H+ + Spermine -> Spermidine + S-Adenosylmethioninamine  (cytosol)

695. S-adenosylmethioninamine:spermidine 3-aminopropyltransferase
   Spermidine + S-Adenosylmethioninamine -> M-m5tade-c + H+ + Spermine  (cytosol)

696. allophanate hydrolase
   H2O + Allophanate -> 2 CO2 + 2 NH3  (cytosol)

697. ornithine carbamoyltransferase
   M-cbp-c + Ornithine -> Phosphate + Citrulline  (cytosol)

698. (S)-acetoin:NAD+ oxidoreductase
   NADH + H+ + DTYL -> NAD + (S)-Acetoin  (cytosol)

699. (R)-acetoin:NAD+ oxidoreductase
   NADH + H+ + DTYL -> NAD + ACTN  (cytosol)

700. trans-2-enoyl-CoA reductase (NADP+)
   M-ctnycoa-c + NADPH + H+ -> M-btcoa-c + NADP  (cytosol)

701. butanal:NADP+ oxidoreductase (CoA-acylating)
   M-btcoa-c + NADPH + H+ -> NADP + CoA + Butanal  (cytosol)

702. oxidoreductase acting on the CH-OH group of donors with NAD+ as acceptor
   NADH + H+ + Butanal -> NAD + n-Butanol  (cytosol)

703. Alcohol dehydrogenase Butanal:Butanol_rev
   NAD + n-Butanol -> NADH + H+ + Butanal  (cytosol)

704. Alcohol dehydrogenase Butanal:Butanol
   NADH + H+ + Butanal -> NAD + n-Butanol  (cytosol)

705. Alcohol dehydrogenase Butyryl-Coa:Butanal_rev
   NAD + CoA + Butanal -> M-butcoa-c + NADH + H+  (cytosol)

706. Alcohol dehydrogenase Butyryl-Coa:Butanal
   M-butcoa-c + NADH + H+ -> NAD + CoA + Butanal  (cytosol)

707. butanal:NAD+ oxidoreductase (CoA-acylating)
   M-btcoa-c + NADH + H+ -> NAD + CoA + Butanal  (cytosol)

708. phosphate butyryltransferase
   M-btcoa-c + Phosphate -> CoA + Butanoylphosphate  (cytosol)

709. butyrate kinase
   ADP + Butanoylphosphate -> M-2but-c + ATP  (cytosol)

710. Butyrate kinase
   ADP + Butanoylphosphate -> ATP + Butyrate  (cytosol)

711. carbonate hydro-lyase
   H2O + CO2 -> H+ + H2CO3  (cytosol)

712. cystathionine beta-lyase
   H2O + Cystathionine -> NH3 + Pyruvate + Homocysteine  (cytosol)

713. GTP 7,8-8,9-dihydrolase
   H2O + GTP -> Formate + 7,8-Dihydroneopterin 3'-triphosphate  (cytosol)

714. dihydroneopterin triphosphate pyrophosphohydrolase
   H2O + 7,8-Dihydroneopterin 3'-triphosphate -> PPi + Dihydroneopterin phosphate  (cytosol)

715. dihydroneopterin monophosphate dephosphorylase
   H2O + Dihydroneopterin phosphate -> Phosphate + Dihydroneopterin  (cytosol)

716. dihydroneopterin aldolase
   Dihydroneopterin -> Glycolaldehyde + 6-hydroxymethyl dihydropterin  (cytosol)

717. 1-phosphofructokinase
   M-fru1p-c + ATP -> ADP + 1,6-di-O-phosphonato-beta-D-fructofuranose  (cytosol)

718. ATP:D-hexose 6 phosphotransferase alpha galactose
   ATP + alpha-D-Galactose -> ADP + 6-Phospho-D-galactose  (cytosol)

719. galactose-6-phosphate isomerase
   6-Phospho-D-galactose -> D-Tagatose 6-phosphate  (cytosol)

720. ATP:D-hexose 6 phosphotransferase mannose
   ATP + ALPHA-D-MANNOSE -> ADP + D-mannose-6-phosphate  (cytosol)

721. ATP:D-hexose 6 phosphotransferase beta galactose
   ATP + beta D-Galactose -> ADP + 6-Phospho-D-galactose  (cytosol)

722. phosphoserine phosphatase
   H2O + phosphoserine -> Phosphate + L-Serine  (cytosol)

723. L-cysteinylglycine dipeptidase
   H2O + Cys-Gly -> Glycine + L-Cysteine  (cytosol)

724. glycerate kinase
   M-glyc-c + ATP -> ADP + 3-Phosphoglycerate  (cytosol)

725. formate dehydrogenase
   NADH + CO2 + H+ -> NAD + Formate  (cytosol) Closed in the default model.

726. phosphoribosyl-ATP diphosphatase
   H2O + Phosphoribosyl-ATP -> PPi + Phosphoribosyl-AMP  (cytosol)

727. histidinol-phosphatase
   H2O + L-histidinol-phosphate -> Phosphate + L-Histidinol  (cytosol)

728. nicotinamide-nucleotide adenylyltransferase (NAD+ forming)
   ATP + H+ + Nicotinamide ribonucleotide -> NAD + PPi  (cytosol)

729. NAD+ kinase
   ATP + NAD -> NADP + ADP  (cytosol)

730. 5-formiminotetrahydrofolate ammonia-lyase
   H+ + 5-Formiminotetrahydrofolate -> NH3 + 5-10-Methenyltetrahydrofolate  (cytosol)

731. NADH:ubiquinol-8 oxidoreductase
   NAD + Ubiquinol-8 -> NADH + H+ + Ubiquinone-8  (cytosol)

732. carbon dioxide reductase
   NADPH + CO2 + H+ -> NADP + Formate  (cytosol) Closed in the default model.

733. pantothenate kinase
   ATP + PAN -> ADP + 4-phosphopantothenate  (cytosol)

734. holo-[acyl-carrier-protein] synthase
   M-aacp-c + CoA -> M-hacp-c + Adenosine 3-5-bisphosphate  (cytosol)

735. Adenosine 3',5'-bisphosphate 3'-phosphohydrolase, EC 3.1.3.7
   H2O + Adenosine 3-5-bisphosphate -> Phosphate + AMP  (cytosol)

736. ATP:pantetheine 4'-phosphotransferase
   ATP + Pantetheine -> ADP + Phosphopantetheine  (cytosol)

737. ATP:N-((R)-pantothenoyl)-L-cysteine 4-phosphotransferase
   ATP + N-Pantothenoylcysteine -> ADP + (R)-4'-Phosphopantothenoyl-L-cysteine  (cytosol)

738. ribulose-phosphate 3-epimerase
   M-rl5p-c -> D-Xylulose5-phosphate  (cytosol)

739. ribose-5-phosphate isomerase
   M-rl5p-c -> ribose-5-phosphate  (cytosol)

740. ATP:(D)-glycerate 2-phosphotransferase
   M-glyc-c + ATP -> ADP + 2-Phospho-D-glycerate  (cytosol)

741. 6-phosphogluconolactonase
   H2O + 6-phospho-D-glucono-1-5-lactone -> 6-Phospho-D-gluconate  (cytosol)

742. phosphopentomutase
   M-2drib1p-c -> M-2drib5p-c  (cytosol)

743. deoxyribose-phosphate aldolase
   M-2drib5p-c -> M-glyald3p-c + Acetaldehyde  (cytosol)

744. 3-dehydroquinate dehydratase
   5-Dehydroquinate -> H2O + 3-Dehydroshikimate  (cytosol)

745. Phosphonoacetate phosphonohydrolase
   H2O + Fosfonet -> Phosphate + Acetate  (cytosol)

746. xanthosine ribohydrolase
   H2O + Xanthosine -> D-Ribose + XAN  (cytosol)

747. adenylate kinase
   ATP + AMP -> 2 ADP  (cytosol)

748. guanosine ribohydrolase
   H2O + Guanosine -> D-Ribose + Guanine  (cytosol)

749. GDP diphosphokinase
   ATP + GDP -> AMP + Guanosine 3',5'-bis(diphosphate)  (cytosol)

750. guanosine-3',5'-bis(diphosphate) 3'-diphosphohydrolase
   H2O + Guanosine 3',5'-bis(diphosphate) -> PPi + GDP  (cytosol)

751. deoxyadenylate kinase
   ATP + dAMP -> ADP + dADP  (cytosol)

752. Ap3A synthetase
   ATP + ADP -> PPi + ApppA  (cytosol)

753. IMP cyclohydrolase
   FAICAR -> H2O + IMP  (cytosol)

754. xanthosine:phosphate ribosyltransferase
   Phosphate + Xanthosine -> XAN + Ribose 1-phosphate  (cytosol)

755. guanosine:phosphate alpha-D-ribosyltransferase
   Phosphate + Guanosine -> Guanine + Ribose 1-phosphate  (cytosol)

756. ATP:GTP 3'-diphosphotransferase
   ATP + GTP -> AMP + Guanosine 5'-triphosphate,3'-diphosphate  (cytosol)

757. guanosine 3'-diphosphate 5'-triphosphate 5'-phosphohydrolase
   H2O + Guanosine 5'-triphosphate,3'-diphosphate -> Phosphate + Guanosine 3',5'-bis(diphosphate)  (cytosol)

758. guanosine 3'-diphosphate 5'-triphosphate 3'-diphosphatase
   H2O + Guanosine 5'-triphosphate,3'-diphosphate -> PPi + GTP  (cytosol)

759. ATP:CMP phosphotransferase
   ATP + CMP -> ADP + CDP  (cytosol)

760. 5,6-Dihydrouracil amidohydrolase
   H2O + Hydrouracil -> M-3uprop-c  (cytosol)

761. hydantoinase
   H2O + Dihydrothymine -> 3-Ureidoisobutyrate  (cytosol)

762. deoxyuridine:phosphate ribosyltransferase
   Phosphate + Deoxyuridine -> M-drin1p-c + Uracil  (cytosol)

763. ATP:dCMP phosphotransferase
   ATP + dCMP -> ADP + dCDP  (cytosol)

764. pseudouridine-5'-phosphate glycosidase
   H2O + Pseudouridine 5'-phosphate -> Uracil + ribose-5-phosphate  (cytosol)

765. D-ribulose 5-phosphate formate-lyase
   M-rl5p-c -> Formate + 3-4-dihydroxy-2-butanone4-phosphate  (cytosol)

766. 5-amino-6-(D-ribitylamino)uracil butanedionetransferase
   4--1-D-Ribitylamino-5-aminouracil + 3-4-dihydroxy-2-butanone4-phosphate -> 2 H2O + Phosphate + 6-7-Dimethyl-8--1-D-ribityllumazine  (cytosol)

767. riboflavin synthase
   2 6-7-Dimethyl-8--1-D-ribityllumazine -> Riboflavin + 4--1-D-Ribitylamino-5-aminouracil  (cytosol)

768. GTP cyclohydrolase II
   3 H2O + GTP -> PPi + Formate + 2,5-Diamino-6-(5'-phosphoribosylamino)-4-pyrimidineone  (cytosol)

769. 6-phospho-beta-glucosidase
   H2O + cellobiose 6-phoshate -> M-glc6p-c + beta-D-Glucose  (cytosol)

770. ATP:beta-D-glucose 6-phosphotransferase
   ATP + beta-D-Glucose -> M-glc6p-c + ADP  (cytosol)

771. phosphate isopentyltransferase
   Phosphate + Isovaleryl-CoA -> M-isop-c + CoA  (cytosol)

772. 2,3-diaminopropanoate ammonia-lyase (adding water; pyruvate-forming)
   H2O + 2,3-Diaminopropionate -> 2 NH3 + Pyruvate  (cytosol)

773. thiamine diphosphokinase
   ATP + Thiamin -> AMP + TPP  (cytosol)

774. 2-methyl-3-hydroxybutyryl-CoA:NAD+ oxidoreductase
   M-2m3hbcoa-c + NAD -> NADH + H+ + 2-Methylacetoacetyl-CoA  (cytosol)

775. 2-methylbutanoyl-CoA:FAD 2,3-oxidoreductase
   FAD + 2-Methylbutyryl-CoA -> FADH2 + Tiglyl-CoA  (cytosol)

776. ATP:cob(I0alamin Co-beta-adenosyltransferase
   ATP + Methylcobalamin -> Calomide + Triphosphate  (cytosol)

777. ATP:Biotin adenyltransferase
   ATP + BIOT -> PPi + Biotinyl-5-AMP  (cytosol)

778. Isochorismate pyruvate-hydrolase
   H2O + Isochorismate -> M-23dh23dhvz-c + Pyruvate  (cytosol)

779. 2,3-dihydro-2,3-dihydroxybenzoate:NAD+ oxidoreductase
   M-23dh23dhvz-c + NAD -> H2O + NADH + H+ + 2,3-Dihydroxybenzoate  (cytosol)

780. ATP:cob(I)yrinate a,c-diamide cobeta-adenosyltransferase
   ATP + H+ + Cob(I)yrinate diamide -> M-acbda-c + Triphosphate  (cytosol)

781. pyridoxal kinase
   ATP + PM -> ADP + Pyridoxamine phosphate  (cytosol)

782. pyridoxal kinase
   ATP + Pyridoxal -> ADP + Pyridoxal phosphate  (cytosol)

783. ethanolamine ammonia-lyase
   Aminoethanol -> NH3 + Acetaldehyde  (cytosol)

784. Incorporation of Selenium in selenoproteins
   L-Selenocysteinyl-tRNA(Sec) -> Selenoprotein  (cytosol)

785. NADH:ubiquinol-8 oxidoreductase_rev
   NADH + H+ + Ubiquinone-8 -> NAD + Ubiquinol-8  (cytosol)

786. GTP:cytidine 5'-phosphotransferase_rev
   GDP + CMP -> GTP + Cytidine  (cytosol)

787. UTP:cytidine 5'-phosphotransferase Formate acetyltransferase-glycine dihydroflavodoxin:S-adenosyl-L-methionine oxidoreductase (S-adenosyl-L-methionine cleaving)_rev
   UDP + CMP -> UTP + Cytidine  (cytosol)

788. ID_05458
   Palmitic acid acp c + CoA -> M-hacp-c + Palmitoyl-CoA  (cytosol)

789. 1-beta-Aspartyl-N-acetyl-D-glucosaminylamine L-asparaginohydrolase, EC 3.2.2.11
   H2O + N4-(Acetyl-beta-D-glucosaminyl)asparagine -> L-Asparagine + N-Acetyl-beta-D-glucosamine  (cytosol)

790. rxn02425
   H2O + L-methylmalonyl-CoA -> CoA + H+ + Methylmalonate  (cytosol)

791. 3-Hydroxyisobutyrate-dehydrogenase
   NAD + 3-Hydroxyisobutyrate -> NADH + H+ + R-Methylmalonate-semialdehyde  (cytosol)

792. R-methylmalonate-semialdehyde-dehydrogenase-4
   NAD + CoA + R-Methylmalonate-semialdehyde -> NADH + CO2 + Propionyl-CoA  (cytosol)

793. N-acetylglucosamine-6-phosphate deacetylase
   H2O + N-Acetyl-D-glucosamine 6-phosphate -> Acetate + D-Glucosamine phosphate  (cytosol)

794. N-acetyl-D-glucosamine 6-phosphate 2-epimerase
   M-ama6p-c -> N-Acetyl-D-glucosamine 6-phosphate  (cytosol)

795. N-acetyl-D-glucosamine 6-phosphate 2-epimerase_rev
   N-Acetyl-D-glucosamine 6-phosphate -> M-ama6p-c  (cytosol)

796. sorbitol dehydrogenase
   NAD + Sorbitol -> NADH + H+ + D-Fructose  (cytosol)

797. sorbitol dehydrogenase_rev
   NADH + H+ + D-Fructose -> NAD + Sorbitol  (cytosol)

798. 2-oxoadipate dehydrogenase complex
   NAD + CoA + 2-Oxoadipate -> NADH + CO2 + H+ + Glutaryl-CoA  (cytosol)

799. 2-oxoadipate dehydrogenase complex_rev
   NADH + CO2 + H+ + Glutaryl-CoA -> NAD + CoA + 2-Oxoadipate  (cytosol)

800. hydroxymethylbilane hydro-lyase
   Hydroxymethylbilane -> H2O + UroporphyrinogenIII  (cytosol)

801. 5-aminolevulinate hydro-lyase
   UroporphyrinogenIII -> 4 CO2 + CoproporphyrinogenIII  (cytosol)

802. 5-aminolevulinate hydro-lyase_rev
   4 CO2 + CoproporphyrinogenIII -> UroporphyrinogenIII  (cytosol)

803. hydroxymethylbilane hydro-lyase_rev
   H2O + UroporphyrinogenIII -> Hydroxymethylbilane  (cytosol)

804. porphobilinogen ammonia-lyase_rev
   4 NH3 + Hydroxymethylbilane -> H2O + 4 Porphobilinogen  (cytosol)

805. porphobilinogen ammonia-lyase
   H2O + 4 Porphobilinogen -> 4 NH3 + Hydroxymethylbilane  (cytosol)

806. 5-aminolevulinate hydro-lyase_rev
   2 H2O + Porphobilinogen -> 2 5-Aminolevulinate  (cytosol)

807. 5-aminolevulinate hydro-lyase
   2 5-Aminolevulinate -> 2 H2O + Porphobilinogen  (cytosol)

808. threonine-phosphate carboxy-lyase
   L-Threonine phosphate -> CO2 + (R)-1-Aminopropan-2-yl phosphate  (cytosol)

809. threonine-phosphate carboxy-lyase_rev
   CO2 + (R)-1-Aminopropan-2-yl phosphate -> L-Threonine phosphate  (cytosol)

810. sirohydrochlorin cobalt-lyase
   Co2+ + Sirohydrochlorin -> 2 H+ + Cobalt-precorrin 2  (cytosol)

811. sirohydrochlorin cobalt-lyase_rev
   2 H+ + Cobalt-precorrin 2 -> Co2+ + Sirohydrochlorin  (cytosol)

812. FAS2_1_2
   M-acacacp-c + NADPH -> M-3hydroxybutacp-c + NADP  (cytosol)

813. (3R)-3-Hydroxybutanoyl-[acyl-carrier-protein] hydro-lyase
   M-3hydroxybutacp-c -> H2O + But-2-enoyl-[acyl-carrier protein]  (cytosol)

814. butyryl-[acp]:NAD+ trans-2-oxidoreductase
   NADPH + H+ + But-2-enoyl-[acyl-carrier protein] -> NADP + Butyryl-ACP  (cytosol)

815. (3R)-3-Hydroxybutanoyl-[acyl-carrier-protein] hydro-lyase_rev
   H2O + But-2-enoyl-[acyl-carrier protein] -> M-3hydroxybutacp-c  (cytosol)

816. FAS2_1_2_rev
   M-3hydroxybutacp-c + NADP -> M-acacacp-c + NADPH  (cytosol)